UTP and CTP de novo biosynthesis in an organism or community that the file does not name
Subsystem of output_orthofinder_from_IAI1 (PaulineGHG/aucomana), a genome-scale metabolic model of an organism or community that the file does not name. It holds 3 reactions and 4 genes.

1. cytidylate kinase
   ATP + UMP => ADP + UDP  (cytosol)
   Genes: (EcHS_A0173) or (EcHS_A1016)

2. multifunctional nucleoside diphosphate kinase and apyrimidinic endonuclease and 3'-phosphodiesterase
   UDP + ATP => UTP + ADP  (cytosol)
   Genes: EcHS_A2669

3. CTP synthetase
   ATP + L-glutamine + UTP + H2O => 2 H+ + ADP + phosphate + CTP + L-glutamate  (cytosol)
   Genes: EcHS_A2924